GCF_039521305.1 (pascalaldo/bigg_models_data): Cell Wall/Membrane/Envelope Metabolism
Organism: an organism or community that the file does not name
3 reactions and 3 genes.
The model file names no subsystems; reactions are grouped by the subsystem or pathway that their identifiers have in BiGG, VMH, KEGG or MetaCyc, so a group may be only a fragment of its pathway.

1. Myo-inositol 1-phosphatase (MI1PP_1)
   H2O + 1D-myo-Inositol 1-phosphate -> Myo-Inositol + Phosphate  (cytosol)
   Genes: CLOINNGCF_039521305_00145

2. UDP-N-acetylglucosamine diphosphorylase (UAGDP_1)
   N-Acetyl-D-glucosamine 1-phosphate + UTP + H+ -> Diphosphate + UDP-N-acetyl-D-glucosamine  (cytosol)
   Genes: CLOINNGCF_039521305_20035

3. UDP-N-acetylglucosamine 1-carboxyvinyltransferase (UAGCVT_1)
   Phosphoenolpyruvate + UDP-N-acetyl-D-glucosamine -> Phosphate + UDP-N-acetyl-3-O-(1-carboxyvinyl)-D-glucosamine  (cytosol)
   Genes: CLOINNGCF_039521305_20145